Organism: Mus musculus
Category: Metabolite Pathway / Metabolic
Propagated by homology from PW040107

Description
A triglyceride (TG, triacylglycerol, TAG, or triacylglyceride) is an ester derived from glycerol and three fatty acids. Triglycerides are the main constituents of body fat in humans and other animals, as well as vegetable fat. They are also present in the blood to enable the bidirectional transference of adipose fat and blood glucose from the liver, and are a major component of human skin oils. (Wikipedia) De novo biosynthesis of triglycerides is also known as the phosphatidic acid pathway, and it is mainly associated with the liver and adipose tissue. All membrane-localized enzymes are coloured dark green in the image. First, dihydroxyacetone phosphate (or glycerone phosphate) from glycolysis is used by the cytosolic enzyme glycerol-3-phosphate dehydrogenase [NAD(+)] to synthesize sn-glycerol 3-phosphate. Second, the mitochondrial outer membrane enzyme glycerol-3-phosphate acyltransferase esterifies an acyl-group to the sn-1 position of sn-glycerol 3-phosphate to form 1-acyl-sn-glycerol 3-phosphate (lysophosphatidic acid or LPA). The next three steps are localized to the endoplasmic reticulum membrane. The enzyme 1-acyl-sn-glycerol-3-phosphate acyltransferase converts LPA into phosphatidic acid (1,2-diacyl-sn-glycerol 3-phosphate) by esterifying an acyl-group to the sn-2 position of the glycerol backbone. Next, magnesium-dependent phosphatidate phosphatase catalyzes the conversion of phosphatidic acid into diacylglycerol. Last, the enzyme diacylglycerol O-acyltransferase synthesizes triacylglycerol from diacylglycerol and a fatty acyl-CoA.

Reactions among these elements
1. Dihydroxyacetone phosphate + NADH => Glycerol 3-phosphate + NAD; catalysed by Glycerol-3-phosphate dehydrogenase [NAD(+)], cytoplasmic (Gpd1)
2. Anteisopentacosanoyl-CoA + Glycerol 3-phosphate => Coenzyme A + LysoPA(a-25:0/0:0); catalysed by Glycerol-3-phosphate acyltransferase (Gpam)
3. LysoPA(a-25:0/0:0) + Anteisoheneicosanoyl-CoA => Coenzyme A + PA(a-25:0/a-21:0); catalysed by 1-Acyl-sn-glycerol-3-phosphate acyltransferase
4. PA(a-25:0/a-21:0) + Water => DG(a-25:0/a-21:0/0:0) + Phosphate; catalysed by Phosphatidate phosphatase
5. DG(a-25:0/a-21:0/0:0) + Pentadecanoyl-CoA => TG(a-25:0/a-21:0/15:0) + Coenzyme A; catalysed by Diacylglycerol O-acyltransferase

Proteins
Glycerol-3-phosphate dehydrogenase [NAD(+)], cytoplasmic (Gpd1, P13707); Glycerol-3-phosphate dehydrogenase [NAD(+)], cytoplasmic (Gpd1, Q5DTS5); Glycerol-3-phosphate acyltransferase; 1-acyl-sn-glycerol-3-phosphate acyltransferase

Genes in the diagram
Gpam, Agpat1, Lpin1, Dgat1

Metabolites
Anteisoheneicosanoyl-CoA; Anteisopentacosanoyl-CoA; Coenzyme A; DG(a-25:0/a-21:0/0:0); Dihydroxyacetone phosphate; Glycerol 3-phosphate; Hydrogen Ion; LysoPA(a-25:0/0:0); NAD; NADH; PA(a-25:0/a-21:0); Pentadecanoyl-CoA; Phosphate; TG(a-25:0/a-21:0/15:0); Water

References
PMID 3027100, PMID 3755721, PMID 3015943, PMID 1721057, PMID 16682971, PMID 16141072, PMID 9299423, PMID 14656967, PMID 15367102, PMID 11792863, PMID 11138012, PMID 9789033

Pathway: De Novo Triacylglycerol Biosynthesis TG(a-25:0/a-21:0/15:0) (SMP0147016, PW148685)